2025-01-08_Scott_draft-model-from-KBase_PHB_Michelle (C-CoMP-STC/GEM-mit1002): Fructose and mannose metabolism
Organism: an organism or community that the file does not name
11 reactions and 1 gene.
The model file names no subsystems; reactions are grouped by the subsystem or pathway that their identifiers have in BiGG, VMH, KEGG or MetaCyc, so a group may be only a fragment of its pathway.

1. D-Mannose 6-phosphate 1,6-phosphomutase (rxn01329_c0), EC 5.4.2.8
   D-mannose-6-phosphate <-> D-Mannose1-phosphate  (cytosol)
   Genes: 1861_gene

2. D-Mannitol-1-phosphate phosphohydrolase (rxn01560_c0), EC 3.1.3.22
   H2O + 1-O-phosphonato-D-mannitol -> Phosphate + D-Mannitol  (cytosol)

3. L-Rhamnofuranose:NAD+ 1-oxidoreductase (rxn02770_c0), EC 1.1.1.173
   NAD + L-Rhamnofuranose -> NADH + H+ + L-Rhamno-1,4-lactone  (cytosol)

4. L-rhamno-1,4-lactone lactonohydrolase (rxn02675_c0), EC 3.1.1.65
   H2O + L-Rhamno-1,4-lactone -> H+ + L-Rhamnonate  (cytosol)

5. L-Rhamnonate hydro-lyase (rxn02676_c0), EC 4.2.1.90
   L-Rhamnonate -> H2O + 2-Dehydro-3-deoxy-L-rhamnonate  (cytosol)

6. D-mannose-6-phosphate aldose-ketose-isomerase (rxn15270_c0), EC 5.3.1.8
   D-mannose-6-phosphate -> 6-O-phosphonato-beta-D-fructofuranose  (cytosol)

7. diphosphate:beta-D-fructose-6-phosphate 1-phosphotransferase (rxn15298_c0), EC 2.7.1.90
   PPi + 6-O-phosphonato-beta-D-fructofuranose -> Phosphate + H+ + 1,6-di-O-phosphonato-beta-D-fructofuranose  (cytosol)

8. L-Rhamnose ketol-isomerase (rxn01761_c0), EC 5.3.1.14
   L-Rhamnose -> L-Rhamnulose  (cytosol)

9. rxn40432_c0
   NAD + 2-Dehydro-3-deoxy-L-fuconate -> NADH + H+ + (5S)-5-hydroxy-2,4-dioxohexanoate  (cytosol)

10. ATP:D-fructose 6-phosphotransferase (rxn15081_c0), EC 2.7.1.1, 2.7.1.4
   ATP + D-Fructose -> ADP + H+ + 6-O-phosphonato-beta-D-fructofuranose  (cytosol)

11. ATP:L-fuculose 1-phosphotransferase (rxn02319_c0), EC 2.7.1.51
   ATP + L-Fuculose -> ADP + H+ + L-Fuculose1-phosphate  (cytosol)